modelSCE_PH20 (edkerk/pcSecYeastSpecies): Transport (part 39 of 40)
Organism: Saccharomyces cerevisiae S288C
9745 reactions and 290 genes.
The model file names no subsystems; reactions are grouped by the subsystem or pathway that their identifiers have in BiGG, VMH, KEGG or MetaCyc, so a group may be only a fragment of its pathway.

9244. L-serine transport
   H+ [cytoplasm] + L-serine [cytoplasm] => H+ [extracellular] + L-serine [extracellular]
   Genes: AGP1

9245. L-serine transport
   H+ [extracellular] + L-serine [extracellular] => H+ [cytoplasm] + L-serine [cytoplasm]
   Genes: GNP1

9246. L-serine transport
   H+ [cytoplasm] + L-serine [cytoplasm] => H+ [extracellular] + L-serine [extracellular]
   Genes: GNP1

9247. L-serine transport
   H+ [extracellular] + L-serine [extracellular] => H+ [cytoplasm] + L-serine [cytoplasm]
   Genes: AGP3

9248. L-serine transport
   H+ [cytoplasm] + L-serine [cytoplasm] => H+ [extracellular] + L-serine [extracellular]
   Genes: AGP3

9249. L-serine transport
   H+ [extracellular] + L-serine [extracellular] => H+ [cytoplasm] + L-serine [cytoplasm]
   Genes: GAP1

9250. L-serine transport
   H+ [cytoplasm] + L-serine [cytoplasm] => H+ [extracellular] + L-serine [extracellular]
   Genes: GAP1

9251. L-serine transport
   H+ [extracellular] + L-serine [extracellular] => H+ [cytoplasm] + L-serine [cytoplasm]
   Genes: DIP5

9252. L-serine transport
   H+ [cytoplasm] + L-serine [cytoplasm] => H+ [extracellular] + L-serine [extracellular]
   Genes: DIP5

9253. L-serine transport
   H+ [extracellular] + L-serine [extracellular] => H+ [cytoplasm] + L-serine [cytoplasm]
   Genes: TMS1

9254. L-serine transport
   H+ [cytoplasm] + L-serine [cytoplasm] => H+ [extracellular] + L-serine [extracellular]
   Genes: TMS1

9255. L-serine transport
   L-serine [cytoplasm] => L-serine [endoplasmic reticulum]
   Genes: GAP1

9256. L-serine transport
   L-serine [endoplasmic reticulum] => L-serine [cytoplasm]
   Genes: GAP1

9257. serine transport
   L-serine [cytoplasm] => L-serine [mitochondrion]
   Genes: GNP1

9258. serine transport
   L-serine [mitochondrion] => L-serine [cytoplasm]
   Genes: GNP1 Closed in the default model.

9259. L-serine transport, cytoplasm-ER membrane
   L-serine [cytoplasm] => L-serine [endoplasmic reticulum membrane]
   Genes: GAP1

9260. L-serine transport, cytoplasm-ER membrane
   L-serine [endoplasmic reticulum membrane] => L-serine [cytoplasm]
   Genes: GAP1

9261. L-threonine transport
   H+ [extracellular] + L-threonine [extracellular] => H+ [cytoplasm] + L-threonine [cytoplasm]
   Genes: TAT1

9262. L-threonine transport
   H+ [cytoplasm] + L-threonine [cytoplasm] => H+ [extracellular] + L-threonine [extracellular]
   Genes: TAT1

9263. L-threonine transport
   H+ [extracellular] + L-threonine [extracellular] => H+ [cytoplasm] + L-threonine [cytoplasm]
   Genes: AGP1

9264. L-threonine transport
   H+ [cytoplasm] + L-threonine [cytoplasm] => H+ [extracellular] + L-threonine [extracellular]
   Genes: AGP1

9265. L-threonine transport
   H+ [extracellular] + L-threonine [extracellular] => H+ [cytoplasm] + L-threonine [cytoplasm]
   Genes: BAP3

9266. L-threonine transport
   H+ [cytoplasm] + L-threonine [cytoplasm] => H+ [extracellular] + L-threonine [extracellular]
   Genes: BAP3

9267. L-threonine transport
   H+ [extracellular] + L-threonine [extracellular] => H+ [cytoplasm] + L-threonine [cytoplasm]
   Genes: GNP1

9268. L-threonine transport
   H+ [cytoplasm] + L-threonine [cytoplasm] => H+ [extracellular] + L-threonine [extracellular]
   Genes: GNP1

9269. L-threonine transport
   H+ [extracellular] + L-threonine [extracellular] => H+ [cytoplasm] + L-threonine [cytoplasm]
   Genes: GAP1

9270. L-threonine transport
   H+ [cytoplasm] + L-threonine [cytoplasm] => H+ [extracellular] + L-threonine [extracellular]
   Genes: GAP1

9271. threonine transport
   L-threonine [cytoplasm] => L-threonine [mitochondrion]
   Genes: GNP1

9272. L-threonine transport, vacuoluar
   L-threonine [cytoplasm] <=> L-threonine [vacuole]

9273. L-tryptophan transport
   H+ [extracellular] + L-tryptophan [extracellular] => H+ [cytoplasm] + L-tryptophan [cytoplasm]
   Genes: BAP2

9274. L-tryptophan transport
   H+ [cytoplasm] + L-tryptophan [cytoplasm] => H+ [extracellular] + L-tryptophan [extracellular]
   Genes: BAP2

9275. L-tryptophan transport
   H+ [extracellular] + L-tryptophan [extracellular] => H+ [cytoplasm] + L-tryptophan [cytoplasm]
   Genes: TAT1

9276. L-tryptophan transport
   H+ [cytoplasm] + L-tryptophan [cytoplasm] => H+ [extracellular] + L-tryptophan [extracellular]
   Genes: TAT1

9277. L-tryptophan transport
   H+ [extracellular] + L-tryptophan [extracellular] => H+ [cytoplasm] + L-tryptophan [cytoplasm]
   Genes: BAP3

9278. L-tryptophan transport
   H+ [cytoplasm] + L-tryptophan [cytoplasm] => H+ [extracellular] + L-tryptophan [extracellular]
   Genes: BAP3

9279. L-tryptophan transport
   H+ [extracellular] + L-tryptophan [extracellular] => H+ [cytoplasm] + L-tryptophan [cytoplasm]
   Genes: GAP1

9280. L-tryptophan transport
   H+ [cytoplasm] + L-tryptophan [cytoplasm] => H+ [extracellular] + L-tryptophan [extracellular]
   Genes: GAP1

9281. L-tryptophan transport
   H+ [extracellular] + L-tryptophan [extracellular] => H+ [cytoplasm] + L-tryptophan [cytoplasm]
   Genes: TAT2

9282. L-tryptophan transport
   H+ [cytoplasm] + L-tryptophan [cytoplasm] => H+ [extracellular] + L-tryptophan [extracellular]
   Genes: TAT2

9283. tryptophan transport
   L-tryptophan [cytoplasm] => L-tryptophan [mitochondrion]

9284. L-tyrosine transport
   L-tyrosine [vacuole] => L-tyrosine [cytoplasm]
   Genes: ATG22

9285. L-tyrosine transport
   L-tyrosine [cytoplasm] => L-tyrosine [vacuole]
   Genes: ATG22

9286. L-tyrosine transport
   H+ [vacuole] + L-tyrosine [vacuole] => H+ [cytoplasm] + L-tyrosine [cytoplasm]
   Genes: AVT3

9287. L-tyrosine transport
   L-tyrosine [cytoplasm] + H+ [vacuole] => H+ [cytoplasm] + L-tyrosine [vacuole]
   Genes: VBA2

9288. L-tyrosine transport
   H+ [vacuole] + L-tyrosine [vacuole] => H+ [cytoplasm] + L-tyrosine [cytoplasm]
   Genes: AVT4

9289. L-tyrosine transport
   L-tyrosine [cytoplasm] + H+ [vacuole] => H+ [cytoplasm] + L-tyrosine [vacuole]
   Genes: AVT1

9290. L-tyrosine transport
   H+ [cytoplasm] + L-tyrosine [cytoplasm] => H+ [extracellular] + L-tyrosine [extracellular]
   Genes: BAP2

9291. L-tyrosine transport
   H+ [extracellular] + L-tyrosine [extracellular] => H+ [cytoplasm] + L-tyrosine [cytoplasm]
   Genes: BAP2

9292. L-tyrosine transport
   H+ [cytoplasm] + L-tyrosine [cytoplasm] => H+ [extracellular] + L-tyrosine [extracellular]
   Genes: TAT1

9293. L-tyrosine transport
   H+ [extracellular] + L-tyrosine [extracellular] => H+ [cytoplasm] + L-tyrosine [cytoplasm]
   Genes: TAT1

9294. L-tyrosine transport
   H+ [cytoplasm] + L-tyrosine [cytoplasm] => H+ [extracellular] + L-tyrosine [extracellular]
   Genes: AGP1

9295. L-tyrosine transport
   H+ [extracellular] + L-tyrosine [extracellular] => H+ [cytoplasm] + L-tyrosine [cytoplasm]
   Genes: AGP1

9296. L-tyrosine transport
   H+ [cytoplasm] + L-tyrosine [cytoplasm] => H+ [extracellular] + L-tyrosine [extracellular]
   Genes: BAP3

9297. L-tyrosine transport
   H+ [extracellular] + L-tyrosine [extracellular] => H+ [cytoplasm] + L-tyrosine [cytoplasm]
   Genes: BAP3

9298. L-tyrosine transport
   H+ [cytoplasm] + L-tyrosine [cytoplasm] => H+ [extracellular] + L-tyrosine [extracellular]
   Genes: GAP1

9299. L-tyrosine transport
   H+ [extracellular] + L-tyrosine [extracellular] => H+ [cytoplasm] + L-tyrosine [cytoplasm]
   Genes: GAP1

9300. L-tyrosine transport
   H+ [cytoplasm] + L-tyrosine [cytoplasm] => H+ [extracellular] + L-tyrosine [extracellular]
   Genes: TAT2

9301. L-tyrosine transport
   H+ [extracellular] + L-tyrosine [extracellular] => H+ [cytoplasm] + L-tyrosine [cytoplasm]
   Genes: TAT2

9302. tyrosine transport
   L-tyrosine [cytoplasm] => L-tyrosine [mitochondrion]

9303. tyrosine transport
   L-tyrosine [cytoplasm] <=> L-tyrosine [peroxisome]

9304. L-valine transport
   H+ [extracellular] + L-valine [extracellular] => H+ [cytoplasm] + L-valine [cytoplasm]
   Genes: BAP2

9305. L-valine transport
   H+ [cytoplasm] + L-valine [cytoplasm] => H+ [extracellular] + L-valine [extracellular]
   Genes: BAP2

9306. L-valine transport
   H+ [extracellular] + L-valine [extracellular] => H+ [cytoplasm] + L-valine [cytoplasm]
   Genes: TAT1

9307. L-valine transport
   H+ [cytoplasm] + L-valine [cytoplasm] => H+ [extracellular] + L-valine [extracellular]
   Genes: TAT1

9308. L-valine transport
   H+ [extracellular] + L-valine [extracellular] => H+ [cytoplasm] + L-valine [cytoplasm]
   Genes: AGP1

9309. L-valine transport
   H+ [cytoplasm] + L-valine [cytoplasm] => H+ [extracellular] + L-valine [extracellular]
   Genes: AGP1

9310. L-valine transport
   H+ [extracellular] + L-valine [extracellular] => H+ [cytoplasm] + L-valine [cytoplasm]
   Genes: BAP3

9311. L-valine transport
   H+ [cytoplasm] + L-valine [cytoplasm] => H+ [extracellular] + L-valine [extracellular]
   Genes: BAP3

9312. L-valine transport
   H+ [extracellular] + L-valine [extracellular] => H+ [cytoplasm] + L-valine [cytoplasm]
   Genes: GAP1

9313. L-valine transport
   H+ [cytoplasm] + L-valine [cytoplasm] => H+ [extracellular] + L-valine [extracellular]
   Genes: GAP1

9314. valine transport
   L-valine [cytoplasm] <=> L-valine [mitochondrion]

9315. lanosterol transport
   lanosterol [extracellular] => lanosterol [cytoplasm]
   Genes: PDR11

9316. lanosterol transport
   lanosterol [cytoplasm] => lanosterol [extracellular]
   Genes: PDR11

9317. lanosterol transport
   lanosterol [extracellular] => lanosterol [cytoplasm]
   Genes: AUS1

9318. lanosterol transport
   lanosterol [cytoplasm] => lanosterol [extracellular]
   Genes: AUS1

9319. lanosterol transport, cytoplasm-ER membrane
   lanosterol [cytoplasm] <=> lanosterol [endoplasmic reticulum membrane]

9320. lanosterol transport, ER membrane-lipid particle
   lanosterol [endoplasmic reticulum membrane] <=> lanosterol [lipid particle]

9321. nicotinate transport
   nicotinate [extracellular] => nicotinate [cytoplasm]
   Genes: TNA1

9322. nicotinate transport
   nicotinate [cytoplasm] => nicotinate [extracellular]
   Genes: TNA1

9323. nicotinate transport
   H+ [cytoplasm] + nicotinate [cytoplasm] <=> H+ [mitochondrion] + nicotinate [mitochondrion]

9324. pantothenate transport
   H+ [extracellular] + (R)-pantothenate [extracellular] => H+ [cytoplasm] + (R)-pantothenate [cytoplasm]
   Genes: FEN2

9325. pantothenate transport
   H+ [cytoplasm] + (R)-pantothenate [cytoplasm] => H+ [extracellular] + (R)-pantothenate [extracellular]
   Genes: FEN2

9326. potassium transport
   H+ [extracellular] + potassium [extracellular] => H+ [cytoplasm] + potassium [cytoplasm]
   Genes: NHX1

9327. potassium transport
   H+ [cytoplasm] + potassium [cytoplasm] => H+ [extracellular] + potassium [extracellular]
   Genes: NHX1

9328. potassium transport
   H+ [extracellular] + potassium [extracellular] => H+ [cytoplasm] + potassium [cytoplasm]
   Genes: TRK1

9329. potassium transport
   H+ [cytoplasm] + potassium [cytoplasm] => H+ [extracellular] + potassium [extracellular]
   Genes: TRK1

9330. Vacuolar cation-chloride cotransporter 1 (Vacuolar homolog of CCC family protein 1)
   potassium [cytoplasm] + sodium [cytoplasm] + chloride [cytoplasm] => sodium [vacuole] + potassium [vacuole] + chloride [vacuole]
   Genes: VHC1

9331. Vacuolar cation-chloride cotransporter 1 (Vacuolar homolog of CCC family protein 1)
   sodium [vacuole] + potassium [vacuole] + chloride [vacuole] => potassium [cytoplasm] + sodium [cytoplasm] + chloride [cytoplasm]
   Genes: VHC1

9332. Anion/proton exchange transporter GEF1 (CLC protein GEF1) (ClC-A) (ClC-Y1) (Voltage-gated chloride channel) [Cleaved into: GEF1 N-terminal; GEF1 C-terminal]
   chloride [cytoplasm] => chloride [Golgi]
   Genes: GEF1

9333. Anion/proton exchange transporter GEF1 (CLC protein GEF1) (ClC-A) (ClC-Y1) (Voltage-gated chloride channel) [Cleaved into: GEF1 N-terminal; GEF1 C-terminal]
   chloride [Golgi] => chloride [cytoplasm]
   Genes: GEF1

9334. chloride transport
   chloride [cytoplasm] => chloride [extracellular]
   Genes: BOR1

9335. chloride transport
   chloride [extracellular] => chloride [cytoplasm]
   Genes: BOR1

9336. putrescine excretion
   putrescine [cytoplasm] => putrescine [extracellular]
   Genes: TPO5 Closed in the default model.

9337. putrescine transport
   H+ [cytoplasm] + putrescine [extracellular] => H+ [extracellular] + putrescine [cytoplasm]
   Genes: TPO1

9338. putrescine transport
   H+ [extracellular] + putrescine [cytoplasm] => H+ [cytoplasm] + putrescine [extracellular]
   Genes: TPO1

9339. putrescine transport
   H+ [cytoplasm] + putrescine [extracellular] => H+ [extracellular] + putrescine [cytoplasm]
   Genes: TPO4

9340. putrescine transport
   H+ [extracellular] + putrescine [cytoplasm] => H+ [cytoplasm] + putrescine [extracellular]
   Genes: TPO4

9341. putrescine transport
   putrescine [cytoplasm] + H+ [vacuole] => H+ [cytoplasm] + putrescine [vacuole]
   Genes: TPO1

9342. putrescine transport
   H+ [cytoplasm] + putrescine [vacuole] => putrescine [cytoplasm] + H+ [vacuole]
   Genes: TPO1

9343. putrescine transport
   putrescine [cytoplasm] + H+ [vacuole] => H+ [cytoplasm] + putrescine [vacuole]
   Genes: TPO4

9344. putrescine transport
   H+ [cytoplasm] + putrescine [vacuole] => putrescine [cytoplasm] + H+ [vacuole]
   Genes: TPO4

9345. pyridoxine symport
   H+ [extracellular] + pyridoxine [extracellular] => H+ [cytoplasm] + pyridoxine [cytoplasm]
   Genes: TPN1

9346. pyridoxine symport
   H+ [cytoplasm] + pyridoxine [cytoplasm] => H+ [extracellular] + pyridoxine [extracellular]
   Genes: TPN1

9347. spermidine excretion
   spermidine [cytoplasm] => spermidine [extracellular]
   Genes: TPO5 Closed in the default model.

9348. spermidine transport
   H+ [cytoplasm] + spermidine [extracellular] => H+ [extracellular] + spermidine [cytoplasm]
   Genes: AGP2

9349. spermidine transport
   H+ [extracellular] + spermidine [cytoplasm] => H+ [cytoplasm] + spermidine [extracellular]
   Genes: AGP2

9350. spermidine transport
   H+ [cytoplasm] + spermidine [extracellular] => H+ [extracellular] + spermidine [cytoplasm]
   Genes: DUR3

9351. spermidine transport
   H+ [extracellular] + spermidine [cytoplasm] => H+ [cytoplasm] + spermidine [extracellular]
   Genes: DUR3

9352. spermidine transport
   H+ [cytoplasm] + spermidine [extracellular] => H+ [extracellular] + spermidine [cytoplasm]
   Genes: GAP1

9353. spermidine transport
   H+ [extracellular] + spermidine [cytoplasm] => H+ [cytoplasm] + spermidine [extracellular]
   Genes: GAP1

9354. spermidine transport
   H+ [cytoplasm] + spermidine [extracellular] => H+ [extracellular] + spermidine [cytoplasm]
   Genes: TPO1

9355. spermidine transport
   H+ [extracellular] + spermidine [cytoplasm] => H+ [cytoplasm] + spermidine [extracellular]
   Genes: TPO1

9356. spermidine transport
   H+ [cytoplasm] + spermidine [extracellular] => H+ [extracellular] + spermidine [cytoplasm]
   Genes: TPO4

9357. spermidine transport
   H+ [extracellular] + spermidine [cytoplasm] => H+ [cytoplasm] + spermidine [extracellular]
   Genes: TPO4

9358. spermidine transport
   H+ [cytoplasm] + spermidine [extracellular] => H+ [extracellular] + spermidine [cytoplasm]
   Genes: SAM3

9359. spermidine transport
   H+ [extracellular] + spermidine [cytoplasm] => H+ [cytoplasm] + spermidine [extracellular]
   Genes: SAM3

9360. spermidine transport
   spermidine [cytoplasm] + H+ [vacuole] => H+ [cytoplasm] + spermidine [vacuole]
   Genes: TPO1

9361. spermidine transport
   H+ [cytoplasm] + spermidine [vacuole] => spermidine [cytoplasm] + H+ [vacuole]
   Genes: TPO1

9362. spermidine transport
   spermidine [cytoplasm] + H+ [vacuole] => H+ [cytoplasm] + spermidine [vacuole]
   Genes: TPO4

9363. spermidine transport
   H+ [cytoplasm] + spermidine [vacuole] => spermidine [cytoplasm] + H+ [vacuole]
   Genes: TPO4

9364. spermine transport
   H+ [cytoplasm] + spermine [extracellular] => H+ [extracellular] + spermine [cytoplasm]
   Genes: TPO2

9365. spermine transport
   H+ [extracellular] + spermine [cytoplasm] => H+ [cytoplasm] + spermine [extracellular]
   Genes: TPO2

9366. spermine transport
   H+ [cytoplasm] + spermine [extracellular] => H+ [extracellular] + spermine [cytoplasm]
   Genes: TPO1

9367. spermine transport
   H+ [extracellular] + spermine [cytoplasm] => H+ [cytoplasm] + spermine [extracellular]
   Genes: TPO1

9368. spermine transport
   H+ [cytoplasm] + spermine [extracellular] => H+ [extracellular] + spermine [cytoplasm]
   Genes: TPO4

9369. spermine transport
   H+ [extracellular] + spermine [cytoplasm] => H+ [cytoplasm] + spermine [extracellular]
   Genes: TPO4

9370. spermine transport
   H+ [cytoplasm] + spermine [extracellular] => H+ [extracellular] + spermine [cytoplasm]
   Genes: TPO3

9371. spermine transport
   H+ [extracellular] + spermine [cytoplasm] => H+ [cytoplasm] + spermine [extracellular]
   Genes: TPO3

9372. spermine transport
   spermine [cytoplasm] + H+ [vacuole] => H+ [cytoplasm] + spermine [vacuole]
   Genes: TPO2

9373. spermine transport
   H+ [cytoplasm] + spermine [vacuole] => spermine [cytoplasm] + H+ [vacuole]
   Genes: TPO2

9374. spermine transport
   spermine [cytoplasm] + H+ [vacuole] => H+ [cytoplasm] + spermine [vacuole]
   Genes: TPO1

9375. spermine transport
   H+ [cytoplasm] + spermine [vacuole] => spermine [cytoplasm] + H+ [vacuole]
   Genes: TPO1

9376. spermine transport
   spermine [cytoplasm] + H+ [vacuole] => H+ [cytoplasm] + spermine [vacuole]
   Genes: TPO4

9377. spermine transport
   H+ [cytoplasm] + spermine [vacuole] => spermine [cytoplasm] + H+ [vacuole]
   Genes: TPO4

9378. spermine transport
   spermine [cytoplasm] + H+ [vacuole] => H+ [cytoplasm] + spermine [vacuole]
   Genes: TPO3

9379. spermine transport
   H+ [cytoplasm] + spermine [vacuole] => spermine [cytoplasm] + H+ [vacuole]
   Genes: TPO3

9380. urea transport
   2 H+ [extracellular] + urea [extracellular] => 2 H+ [cytoplasm] + urea [cytoplasm]
   Genes: DUR3

9381. urea transport
   2 H+ [cytoplasm] + urea [cytoplasm] => 2 H+ [extracellular] + urea [extracellular]
   Genes: DUR3

9382. zymosterol transport
   zymosterol [extracellular] => zymosterol [cell envelope]
   Genes: PDR11

9383. zymosterol transport
   zymosterol [cell envelope] => zymosterol [extracellular]
   Genes: PDR11

9384. zymosterol transport
   zymosterol [extracellular] => zymosterol [cell envelope]
   Genes: AUS1

9385. zymosterol transport
   zymosterol [cell envelope] => zymosterol [extracellular]
   Genes: AUS1

9386. zymosterol transport
   zymosterol [cell envelope] => zymosterol [cytoplasm]
   Genes: PDR11

9387. zymosterol transport
   zymosterol [cytoplasm] => zymosterol [cell envelope]
   Genes: PDR11

9388. zymosterol transport
   zymosterol [cell envelope] => zymosterol [cytoplasm]
   Genes: AUS1

9389. zymosterol transport
   zymosterol [cytoplasm] => zymosterol [cell envelope]
   Genes: AUS1

9390. zymosterol transport, cytoplasm-ER membrane
   zymosterol [cytoplasm] <=> zymosterol [endoplasmic reticulum membrane]

9391. zymosterol transport, ER membrane-lipid particle
   zymosterol [endoplasmic reticulum membrane] <=> zymosterol [lipid particle]

9392. 2-isopropylmalate transport
   2-isopropylmalate [cytoplasm] <=> 2-isopropylmalate [extracellular]

9393. 2-isopropylmalate transport
   2-isopropylmalate [cytoplasm] => 2-isopropylmalate [mitochondrion]
   Genes: OAC1

9394. 2-isopropylmalate transport
   2-isopropylmalate [mitochondrion] => 2-isopropylmalate [cytoplasm]
   Genes: OAC1

9395. D-arabinose transport
   D-arabinose [extracellular] => D-arabinose [cytoplasm]
   Genes: HXT7

9396. D-arabinose transport
   D-arabinose [cytoplasm] => D-arabinose [extracellular]
   Genes: HXT7

9397. D-arabinose transport
   D-arabinose [extracellular] => D-arabinose [cytoplasm]
   Genes: HXT4

9398. D-arabinose transport
   D-arabinose [cytoplasm] => D-arabinose [extracellular]
   Genes: HXT4

9399. D-sorbitol transport
   D-glucitol [extracellular] => D-glucitol [cytoplasm]
   Genes: HXT15

9400. D-sorbitol transport
   D-glucitol [cytoplasm] => D-glucitol [extracellular]
   Genes: HXT15

9401. D-sorbitol transport
   D-glucitol [extracellular] => D-glucitol [cytoplasm]
   Genes: HXT13

9402. D-sorbitol transport
   D-glucitol [cytoplasm] => D-glucitol [extracellular]
   Genes: HXT13

9403. D-sorbitol transport
   D-glucitol [extracellular] => D-glucitol [cytoplasm]
   Genes: HXT16

9404. D-sorbitol transport
   D-glucitol [cytoplasm] => D-glucitol [extracellular]
   Genes: HXT16

9405. D-sorbitol transport
   D-glucitol [extracellular] => D-glucitol [cytoplasm]
   Genes: HXT17

9406. D-sorbitol transport
   D-glucitol [cytoplasm] => D-glucitol [extracellular]
   Genes: HXT17

9407. D-xylose transport
   D-xylose [extracellular] => D-xylose [cytoplasm]
   Genes: HXT4

9408. D-xylose transport
   D-xylose [cytoplasm] => D-xylose [extracellular]
   Genes: HXT4

9409. glyoxylate transport
   glyoxylate [cytoplasm] => glyoxylate [extracellular]
   Genes: AQR1

9410. glyoxylate transport
   glyoxylate [extracellular] => glyoxylate [cytoplasm]
   Genes: AQR1

9411. glyoxylate transport
   glyoxylate [cytoplasm] <=> glyoxylate [peroxisome]

9412. L-arabinoase transport
   L-arabinose [extracellular] => L-arabinose [cytoplasm]
   Genes: HXT7

9413. L-arabinoase transport
   L-arabinose [cytoplasm] => L-arabinose [extracellular]
   Genes: HXT7

9414. L-arabinoase transport
   L-arabinose [extracellular] => L-arabinose [cytoplasm]
   Genes: HXT4

9415. L-arabinoase transport
   L-arabinose [cytoplasm] => L-arabinose [extracellular]
   Genes: HXT4

9416. L-sorbitol transport
   L-glucitol [extracellular] => L-glucitol [cytoplasm]
   Genes: HXT15

9417. L-sorbitol transport
   L-glucitol [cytoplasm] => L-glucitol [extracellular]
   Genes: HXT15

9418. L-sorbitol transport
   L-glucitol [extracellular] => L-glucitol [cytoplasm]
   Genes: HXT13

9419. L-sorbitol transport
   L-glucitol [cytoplasm] => L-glucitol [extracellular]
   Genes: HXT13

9420. L-sorbitol transport
   L-glucitol [extracellular] => L-glucitol [cytoplasm]
   Genes: HXT16

9421. L-sorbitol transport
   L-glucitol [cytoplasm] => L-glucitol [extracellular]
   Genes: HXT16

9422. L-sorbitol transport
   L-glucitol [extracellular] => L-glucitol [cytoplasm]
   Genes: HXT17

9423. L-sorbitol transport
   L-glucitol [cytoplasm] => L-glucitol [extracellular]
   Genes: HXT17

9424. L-sorbose transport
   L-sorbose [extracellular] => L-sorbose [cytoplasm]
   Genes: HXT8

9425. L-sorbose transport
   L-sorbose [cytoplasm] => L-sorbose [extracellular]
   Genes: HXT8

9426. L-sorbose transport
   L-sorbose [extracellular] => L-sorbose [cytoplasm]
   Genes: HXT9

9427. L-sorbose transport
   L-sorbose [cytoplasm] => L-sorbose [extracellular]
   Genes: HXT9

9428. L-sorbose transport
   L-sorbose [extracellular] => L-sorbose [cytoplasm]
   Genes: HXT16

9429. L-sorbose transport
   L-sorbose [cytoplasm] => L-sorbose [extracellular]
   Genes: HXT16

9430. L-sorbose transport
   L-sorbose [extracellular] => L-sorbose [cytoplasm]
   Genes: HXT2

9431. L-sorbose transport
   L-sorbose [cytoplasm] => L-sorbose [extracellular]
   Genes: HXT2

9432. L-sorbose transport
   L-sorbose [extracellular] => L-sorbose [cytoplasm]
   Genes: HXT17

9433. L-sorbose transport
   L-sorbose [cytoplasm] => L-sorbose [extracellular]
   Genes: HXT17

9434. L-sorbose transport
   L-sorbose [extracellular] => L-sorbose [cytoplasm]
   Genes: HXT11

9435. L-sorbose transport
   L-sorbose [cytoplasm] => L-sorbose [extracellular]
   Genes: HXT11

9436. L-sorbose transport
   L-sorbose [extracellular] => L-sorbose [cytoplasm]
   Genes: HXT15

9437. L-sorbose transport
   L-sorbose [cytoplasm] => L-sorbose [extracellular]
   Genes: HXT15

9438. L-sorbose transport
   L-sorbose [extracellular] => L-sorbose [cytoplasm]
   Genes: HXT7

9439. L-sorbose transport
   L-sorbose [cytoplasm] => L-sorbose [extracellular]
   Genes: HXT7

9440. L-sorbose transport
   L-sorbose [extracellular] => L-sorbose [cytoplasm]
   Genes: HXT6

9441. L-sorbose transport
   L-sorbose [cytoplasm] => L-sorbose [extracellular]
   Genes: HXT6

9442. L-sorbose transport
   L-sorbose [extracellular] => L-sorbose [cytoplasm]
   Genes: HXT3

9443. L-sorbose transport
   L-sorbose [cytoplasm] => L-sorbose [extracellular]
   Genes: HXT3

9444. L-sorbose transport
   L-sorbose [extracellular] => L-sorbose [cytoplasm]
   Genes: HXT13

9445. L-sorbose transport
   L-sorbose [cytoplasm] => L-sorbose [extracellular]
   Genes: HXT13

9446. L-sorbose transport
   L-sorbose [extracellular] => L-sorbose [cytoplasm]
   Genes: HXT10

9447. L-sorbose transport
   L-sorbose [cytoplasm] => L-sorbose [extracellular]
   Genes: HXT10

9448. L-sorbose transport
   L-sorbose [extracellular] => L-sorbose [cytoplasm]
   Genes: HXT4

9449. L-sorbose transport
   L-sorbose [cytoplasm] => L-sorbose [extracellular]
   Genes: HXT4

9450. L-sorbose transport
   L-sorbose [extracellular] => L-sorbose [cytoplasm]
   Genes: HXT1

9451. L-sorbose transport
   L-sorbose [cytoplasm] => L-sorbose [extracellular]
   Genes: HXT1

9452. L-sorbose transport
   L-sorbose [extracellular] => L-sorbose [cytoplasm]
   Genes: HXT5

9453. L-sorbose transport
   L-sorbose [cytoplasm] => L-sorbose [extracellular]
   Genes: HXT5

9454. S-adenosyl-L-homocysteine transport
   S-adenosyl-L-homocysteine [cytoplasm] <=> S-adenosyl-L-homocysteine [mitochondrion]

9455. trehalose transporter
   H+ [cytoplasm] + trehalose [cytoplasm] => H+ [extracellular] + trehalose [extracellular]
   Genes: MAL11

9456. trehalose transporter
   H+ [extracellular] + trehalose [extracellular] => H+ [cytoplasm] + trehalose [cytoplasm]
   Genes: MAL11

9457. trehalose vacuolar transport
   trehalose [cytoplasm] <=> trehalose [vacuole]

9458. xylitol transport
   xylitol [extracellular] => xylitol [cytoplasm]
   Genes: HXT15

9459. xylitol transport
   xylitol [cytoplasm] => xylitol [extracellular]
   Genes: HXT15

9460. xylitol transport
   xylitol [extracellular] => xylitol [cytoplasm]
   Genes: FPS1

9461. xylitol transport
   xylitol [cytoplasm] => xylitol [extracellular]
   Genes: FPS1

9462. butyrate (n-C4:0) transport
   butyrate [extracellular] => butyrate [cytoplasm]
   Genes: AQR1

9463. butyrate (n-C4:0) transport
   butyrate [cytoplasm] => butyrate [extracellular]
   Genes: AQR1

9464. butyrate (n-C4:0) transport, cytoplasm-peroxisome
   butyrate [cytoplasm] <=> butyrate [peroxisome]

9465. hexanoate (n-C6:0) transport
   hexanoate [extracellular] => hexanoate [cytoplasm]
   Genes: AQR1

9466. hexanoate (n-C6:0) transport
   hexanoate [cytoplasm] => hexanoate [extracellular]
   Genes: AQR1

9467. hexanoate (n-C6:0) transport, cytoplasm-peroxisome
   hexanoate [cytoplasm] <=> hexanoate [peroxisome]

9468. CTP transport, cytoplasm-ER membrane
   CTP [cytoplasm] <=> CTP [endoplasmic reticulum membrane]

9469. S-adenosyl-L-homocysteine transport, cytoplasm-ER membrane
   S-adenosyl-L-homocysteine [cytoplasm] <=> S-adenosyl-L-homocysteine [endoplasmic reticulum membrane]

9470. phosphatidyl-L-serine (1-16:0, 2-16:1) transport, ER membrane-mitochondrial membrane
   phosphatidyl-L-serine (1-16:0, 2-16:1) [endoplasmic reticulum membrane] <=> phosphatidyl-L-serine (1-16:0, 2-16:1) [mitochondrial membrane]

9471. phosphatidyl-L-serine (1-16:1, 2-16:1) transport, ER membrane-mitochondrial membrane
   phosphatidyl-L-serine (1-16:1, 2-16:1) [endoplasmic reticulum membrane] <=> phosphatidyl-L-serine (1-16:1, 2-16:1) [mitochondrial membrane]

9472. phosphatidyl-L-serine (1-18:0, 2-16:1) transport, ER membrane-mitochondrial membrane
   phosphatidyl-L-serine (1-18:0, 2-16:1) [endoplasmic reticulum membrane] <=> phosphatidyl-L-serine (1-18:0, 2-16:1) [mitochondrial membrane]

9473. phosphatidyl-L-serine (1-18:1, 2-16:1) transport, ER membrane-mitochondrial membrane
   phosphatidyl-L-serine (1-18:1, 2-16:1) [endoplasmic reticulum membrane] <=> phosphatidyl-L-serine (1-18:1, 2-16:1) [mitochondrial membrane]

9474. phosphatidyl-L-serine (1-16:0, 2-18:1) transport, ER membrane-mitochondrial membrane
   phosphatidyl-L-serine (1-16:0, 2-18:1) [endoplasmic reticulum membrane] <=> phosphatidyl-L-serine (1-16:0, 2-18:1) [mitochondrial membrane]

9475. phosphatidyl-L-serine (1-16:1, 2-18:1) transport, ER membrane-mitochondrial membrane
   phosphatidyl-L-serine (1-16:1, 2-18:1) [endoplasmic reticulum membrane] <=> phosphatidyl-L-serine (1-16:1, 2-18:1) [mitochondrial membrane]

9476. phosphatidyl-L-serine (1-18:0, 2-18:1) transport, ER membrane-mitochondrial membrane
   phosphatidyl-L-serine (1-18:0, 2-18:1) [endoplasmic reticulum membrane] <=> phosphatidyl-L-serine (1-18:0, 2-18:1) [mitochondrial membrane]

9477. phosphatidyl-L-serine (1-18:1, 2-18:1) transport, ER membrane-mitochondrial membrane
   phosphatidyl-L-serine (1-18:1, 2-18:1) [endoplasmic reticulum membrane] <=> phosphatidyl-L-serine (1-18:1, 2-18:1) [mitochondrial membrane]

9478. phosphatidyl-L-serine (1-16:0, 2-16:1) transport, ER membrane-Golgi membrane
   phosphatidyl-L-serine (1-16:0, 2-16:1) [endoplasmic reticulum membrane] => phosphatidyl-L-serine (1-16:0, 2-16:1) [Golgi membrane]
   Genes: NEO1

9479. phosphatidyl-L-serine (1-16:0, 2-16:1) transport, ER membrane-Golgi membrane
   phosphatidyl-L-serine (1-16:0, 2-16:1) [Golgi membrane] => phosphatidyl-L-serine (1-16:0, 2-16:1) [endoplasmic reticulum membrane]
   Genes: NEO1

9480. phosphatidyl-L-serine (1-16:0, 2-16:1) transport, ER membrane-Golgi membrane
   phosphatidyl-L-serine (1-16:0, 2-16:1) [endoplasmic reticulum membrane] => phosphatidyl-L-serine (1-16:0, 2-16:1) [Golgi membrane]
   Genes: DNF3

9481. phosphatidyl-L-serine (1-16:0, 2-16:1) transport, ER membrane-Golgi membrane
   phosphatidyl-L-serine (1-16:0, 2-16:1) [Golgi membrane] => phosphatidyl-L-serine (1-16:0, 2-16:1) [endoplasmic reticulum membrane]
   Genes: DNF3

9482. phosphatidyl-L-serine (1-16:0, 2-16:1) transport, ER membrane-vacuolar membrane
   phosphatidyl-L-serine (1-16:0, 2-16:1) [endoplasmic reticulum membrane] <=> phosphatidyl-L-serine (1-16:0, 2-16:1) [vacuolar membrane]

9483. phosphatidyl-L-serine (1-16:0, 2-16:1) transport, ER membrane-cell envelope
   phosphatidyl-L-serine (1-16:0, 2-16:1) [endoplasmic reticulum membrane] => phosphatidyl-L-serine (1-16:0, 2-16:1) [cell envelope]
   Genes: NEO1

9484. phosphatidyl-L-serine (1-16:0, 2-16:1) transport, ER membrane-cell envelope
   phosphatidyl-L-serine (1-16:0, 2-16:1) [cell envelope] => phosphatidyl-L-serine (1-16:0, 2-16:1) [endoplasmic reticulum membrane]
   Genes: NEO1

9485. phosphatidyl-L-serine (1-16:0, 2-16:1) [endoplasmic reticulum membrane] SLIME rxn
   phosphatidyl-L-serine (1-16:0, 2-16:1) [endoplasmic reticulum membrane] => 0.256429 C16:0 chain [cytoplasm] + 0.254413 C16:1 chain [cytoplasm] + 0.733964 phosphatidyl-L-serine backbone [endoplasmic reticulum membrane]

9486. phosphatidyl-L-serine transport, ER membrane-cytoplasm
   phosphatidyl-L-serine backbone [endoplasmic reticulum membrane] <=> phosphatidyl-L-serine backbone [cytoplasm]

9487. phosphatidyl-L-serine (1-16:1, 2-16:1) transport, ER membrane-Golgi membrane
   phosphatidyl-L-serine (1-16:1, 2-16:1) [endoplasmic reticulum membrane] => phosphatidyl-L-serine (1-16:1, 2-16:1) [Golgi membrane]
   Genes: NEO1

9488. phosphatidyl-L-serine (1-16:1, 2-16:1) transport, ER membrane-Golgi membrane
   phosphatidyl-L-serine (1-16:1, 2-16:1) [Golgi membrane] => phosphatidyl-L-serine (1-16:1, 2-16:1) [endoplasmic reticulum membrane]
   Genes: NEO1

9489. phosphatidyl-L-serine (1-16:1, 2-16:1) transport, ER membrane-Golgi membrane
   phosphatidyl-L-serine (1-16:1, 2-16:1) [endoplasmic reticulum membrane] => phosphatidyl-L-serine (1-16:1, 2-16:1) [Golgi membrane]
   Genes: DNF3

9490. phosphatidyl-L-serine (1-16:1, 2-16:1) transport, ER membrane-Golgi membrane
   phosphatidyl-L-serine (1-16:1, 2-16:1) [Golgi membrane] => phosphatidyl-L-serine (1-16:1, 2-16:1) [endoplasmic reticulum membrane]
   Genes: DNF3

9491. phosphatidyl-L-serine (1-16:1, 2-16:1) transport, ER membrane-vacuolar membrane
   phosphatidyl-L-serine (1-16:1, 2-16:1) [endoplasmic reticulum membrane] <=> phosphatidyl-L-serine (1-16:1, 2-16:1) [vacuolar membrane]

9492. phosphatidyl-L-serine (1-16:1, 2-16:1) transport, ER membrane-cell envelope
   phosphatidyl-L-serine (1-16:1, 2-16:1) [endoplasmic reticulum membrane] => phosphatidyl-L-serine (1-16:1, 2-16:1) [cell envelope]
   Genes: NEO1

9493. phosphatidyl-L-serine (1-16:1, 2-16:1) transport, ER membrane-cell envelope
   phosphatidyl-L-serine (1-16:1, 2-16:1) [cell envelope] => phosphatidyl-L-serine (1-16:1, 2-16:1) [endoplasmic reticulum membrane]
   Genes: NEO1

9494. phosphatidyl-L-serine (1-16:1, 2-16:1) [endoplasmic reticulum membrane] SLIME rxn
   phosphatidyl-L-serine (1-16:1, 2-16:1) [endoplasmic reticulum membrane] => 0.508826 C16:1 chain [cytoplasm] + 0.731948 phosphatidyl-L-serine backbone [endoplasmic reticulum membrane]

9495. phosphatidyl-L-serine (1-18:0, 2-16:1) transport, ER membrane-Golgi membrane
   phosphatidyl-L-serine (1-18:0, 2-16:1) [endoplasmic reticulum membrane] => phosphatidyl-L-serine (1-18:0, 2-16:1) [Golgi membrane]
   Genes: NEO1

9496. phosphatidyl-L-serine (1-18:0, 2-16:1) transport, ER membrane-Golgi membrane
   phosphatidyl-L-serine (1-18:0, 2-16:1) [Golgi membrane] => phosphatidyl-L-serine (1-18:0, 2-16:1) [endoplasmic reticulum membrane]
   Genes: NEO1

9497. phosphatidyl-L-serine (1-18:0, 2-16:1) transport, ER membrane-Golgi membrane
   phosphatidyl-L-serine (1-18:0, 2-16:1) [endoplasmic reticulum membrane] => phosphatidyl-L-serine (1-18:0, 2-16:1) [Golgi membrane]
   Genes: DNF3

9498. phosphatidyl-L-serine (1-18:0, 2-16:1) transport, ER membrane-Golgi membrane
   phosphatidyl-L-serine (1-18:0, 2-16:1) [Golgi membrane] => phosphatidyl-L-serine (1-18:0, 2-16:1) [endoplasmic reticulum membrane]
   Genes: DNF3

9499. phosphatidyl-L-serine (1-18:0, 2-16:1) transport, ER membrane-vacuolar membrane
   phosphatidyl-L-serine (1-18:0, 2-16:1) [endoplasmic reticulum membrane] <=> phosphatidyl-L-serine (1-18:0, 2-16:1) [vacuolar membrane]

9500. phosphatidyl-L-serine (1-18:0, 2-16:1) transport, ER membrane-cell envelope
   phosphatidyl-L-serine (1-18:0, 2-16:1) [endoplasmic reticulum membrane] => phosphatidyl-L-serine (1-18:0, 2-16:1) [cell envelope]
   Genes: NEO1

9501. phosphatidyl-L-serine (1-18:0, 2-16:1) transport, ER membrane-cell envelope
   phosphatidyl-L-serine (1-18:0, 2-16:1) [cell envelope] => phosphatidyl-L-serine (1-18:0, 2-16:1) [endoplasmic reticulum membrane]
   Genes: NEO1

9502. phosphatidyl-L-serine (1-18:0, 2-16:1) [endoplasmic reticulum membrane] SLIME rxn
   phosphatidyl-L-serine (1-18:0, 2-16:1) [endoplasmic reticulum membrane] => 0.284483 C18:0 chain [cytoplasm] + 0.254413 C16:1 chain [cytoplasm] + 0.762018 phosphatidyl-L-serine backbone [endoplasmic reticulum membrane]

9503. phosphatidyl-L-serine (1-18:1, 2-16:1) transport, ER membrane-Golgi membrane
   phosphatidyl-L-serine (1-18:1, 2-16:1) [endoplasmic reticulum membrane] => phosphatidyl-L-serine (1-18:1, 2-16:1) [Golgi membrane]
   Genes: NEO1

9504. phosphatidyl-L-serine (1-18:1, 2-16:1) transport, ER membrane-Golgi membrane
   phosphatidyl-L-serine (1-18:1, 2-16:1) [Golgi membrane] => phosphatidyl-L-serine (1-18:1, 2-16:1) [endoplasmic reticulum membrane]
   Genes: NEO1

9505. phosphatidyl-L-serine (1-18:1, 2-16:1) transport, ER membrane-Golgi membrane
   phosphatidyl-L-serine (1-18:1, 2-16:1) [endoplasmic reticulum membrane] => phosphatidyl-L-serine (1-18:1, 2-16:1) [Golgi membrane]
   Genes: DNF3

9506. phosphatidyl-L-serine (1-18:1, 2-16:1) transport, ER membrane-Golgi membrane
   phosphatidyl-L-serine (1-18:1, 2-16:1) [Golgi membrane] => phosphatidyl-L-serine (1-18:1, 2-16:1) [endoplasmic reticulum membrane]
   Genes: DNF3

9507. phosphatidyl-L-serine (1-18:1, 2-16:1) transport, ER membrane-vacuolar membrane
   phosphatidyl-L-serine (1-18:1, 2-16:1) [endoplasmic reticulum membrane] <=> phosphatidyl-L-serine (1-18:1, 2-16:1) [vacuolar membrane]

9508. phosphatidyl-L-serine (1-18:1, 2-16:1) transport, ER membrane-cell envelope
   phosphatidyl-L-serine (1-18:1, 2-16:1) [endoplasmic reticulum membrane] => phosphatidyl-L-serine (1-18:1, 2-16:1) [cell envelope]
   Genes: NEO1

9509. phosphatidyl-L-serine (1-18:1, 2-16:1) transport, ER membrane-cell envelope
   phosphatidyl-L-serine (1-18:1, 2-16:1) [cell envelope] => phosphatidyl-L-serine (1-18:1, 2-16:1) [endoplasmic reticulum membrane]
   Genes: NEO1

9510. phosphatidyl-L-serine (1-18:1, 2-16:1) [endoplasmic reticulum membrane] SLIME rxn
   phosphatidyl-L-serine (1-18:1, 2-16:1) [endoplasmic reticulum membrane] => 0.254413 C16:1 chain [cytoplasm] + 0.282467 C18:1 chain [cytoplasm] + 0.760002 phosphatidyl-L-serine backbone [endoplasmic reticulum membrane]

9511. phosphatidyl-L-serine (1-16:0, 2-18:1) transport, ER membrane-Golgi membrane
   phosphatidyl-L-serine (1-16:0, 2-18:1) [endoplasmic reticulum membrane] => phosphatidyl-L-serine (1-16:0, 2-18:1) [Golgi membrane]
   Genes: NEO1

9512. phosphatidyl-L-serine (1-16:0, 2-18:1) transport, ER membrane-Golgi membrane
   phosphatidyl-L-serine (1-16:0, 2-18:1) [Golgi membrane] => phosphatidyl-L-serine (1-16:0, 2-18:1) [endoplasmic reticulum membrane]
   Genes: NEO1

9513. phosphatidyl-L-serine (1-16:0, 2-18:1) transport, ER membrane-Golgi membrane
   phosphatidyl-L-serine (1-16:0, 2-18:1) [endoplasmic reticulum membrane] => phosphatidyl-L-serine (1-16:0, 2-18:1) [Golgi membrane]
   Genes: DNF3

9514. phosphatidyl-L-serine (1-16:0, 2-18:1) transport, ER membrane-Golgi membrane
   phosphatidyl-L-serine (1-16:0, 2-18:1) [Golgi membrane] => phosphatidyl-L-serine (1-16:0, 2-18:1) [endoplasmic reticulum membrane]
   Genes: DNF3

9515. phosphatidyl-L-serine (1-16:0, 2-18:1) transport, ER membrane-vacuolar membrane
   phosphatidyl-L-serine (1-16:0, 2-18:1) [endoplasmic reticulum membrane] <=> phosphatidyl-L-serine (1-16:0, 2-18:1) [vacuolar membrane]